A KEGG organism pathway
Organism: Flavobacterium sp. CLA17 (Prokaryotes > Bacteria > Bacteroidota > Flavobacterium)
Genes are placed on KEGG's reference pathway by orthology. The organism may not use every step.
Only part of this genome's gene assignments is listed here.

## Genes
secA (HAV12_006000): preprotein translocase subunit SecA [K03070; EC 7.4.2.8]
secE (HAV12_018860): preprotein translocase subunit SecE [K03073]
secG (HAV12_019685): preprotein translocase subunit SecG [K03075]
secY (HAV12_004010): preprotein translocase subunit SecY [K03076]
ffh (HAV12_004650): signal recognition particle subunit SRP54 [K03106; EC 3.6.5.4]
ftsY (HAV12_006115): fused signal recognition particle receptor [K03110]
yajC (HAV12_017785): preprotein translocase subunit YajC [K03210]
yidC (HAV12_016930): YidC/Oxa1 family membrane protein insertase [K03217]
HAV12_020145: thiol-activated cytolysin family protein [K11031]
ribD (HAV12_005775): diaminohydroxyphosphoribosylaminopyrimidine deaminase / 5-amino-6-(5-phosphoribosylamino)uracil reductase [K11752; EC 3.5.4.26, 1.1.1.193]
secDF (HAV12_017480): SecD/SecF fusion protein [K12257]

This pathway is Quorum sensing - Flavobacterium sp. CLA17.
KEGG pathway flav02024
Class: Cellular Processes > Cellular community - prokaryotes
